GCA_025147485.1 (dienerlab/2026_strain_course): glyoxylate assimilation
Organism: an organism or community that the file does not name
5 reactions and 6 genes.

reaction | equation | compartment | EC | gene rule | PMID
carbonate hydro-lyase (carbon-dioxide-forming) | H+ + H2CO3 <-> CO2 + H2O | cytosol | 4.2.1.1 | CP102263_1_1551 and (CP102263_1_1552 or CP102263_1_1557) and CP102263_1_1558 | -
Acetyl-CoA carbon-dioxide ligase | Acetyl-CoA + carboxybiotin -> Malonyl-CoA + BIOT | cytosol | 2.1.3.15 | CP102263_1_2676 | -
3-hydroxypropionate:NADP+ oxidoreductase | H+ + NADPH + 3-Oxopropanoate -> NADP + Hydracrylic acid | cytosol | 1.1.1.298 | CP102263_1_2380 | -
biotin-carboxyl-carrier-protein:carbon-dioxide ligase (ADP-forming) | ATP + H2CO3 + Holo-[carboxylase] -> H+ + ADP + Phosphate + Carboxybiotin-carboxyl-carrier protein | cytosol | 6.3.4.14 | CP102263_1_2676 | -
Acetyl-CoA:carbon-dioxide ligase (ADP-forming) | Acetyl-CoA + Carboxybiotin-carboxyl-carrier protein -> Malonyl-CoA + Holo-[carboxylase] | cytosol | 2.1.3.15 | CP102263_1_2676 | -